miscellaneous in an organism or community that the file does not name
Subsystem of new_model_v3 (LewisLabUCSD/celegans_reconciliation), a genome-scale metabolic model of an organism or community that the file does not name. It holds 6 reactions and 8 genes.

1. Electron-transferring-flavoprotein dehydrogenase (1_5_5_1_RXN_m), EC 1.5.5.1
   Electron transfer flavoprotein reduced + Ubiquinone-9 -> Electron transfer flavoprotein oxidized + ubiquinol-9  (mitochondrion)
   Genes: C05D11.12
   Note: proteins: C05D11.12

2. RXN0_5224_n, EC 4.2.1.1
   CO2 + H2O <-> Bicarbonate + H+  (nucleus)
   Genes: (K05G3.3) or (T13C5.8) or (T28F2.3)
   Note: proteins: K05G3.3, T13C5.8, T28F2.3

3. ETFCLOS_RXN_c
   NADH + oxidized electron-transfer flavoprotein -> NAD+ + reduced electron-transfer flavoprotein  (cytosol)
   Genes: F23C8.5 and F27D4.1
   Note: proteins: F23C8.5, F27D4.1

4. carbonic anhydrase (CARBODEHYDRAT_RXN_c), EC 4.2.1.1
   carbonic acid <-> H2O + CO2  (cytosol)
   Genes: (R01E6.3) or (K05G3.3) or (T13C5.8) or (T28F2.3)
   Note: proteins: R01E6.3, K05G3.3, T13C5.8, T28F2.3

5. carbonic anhydrase (CARBODEHYDRAT_RXN_n), EC 4.2.1.1
   carbonic acid <-> CO2 + H2O  (nucleus)
   Genes: (K05G3.3) or (T13C5.8) or (T28F2.3)
   Note: proteins: K05G3.3, T13C5.8, T28F2.3

6. carbonic anhydrase (CARBODEHYDRAT_RXN_m), EC 4.2.1.1
   carbonic acid <-> CO2 + H2O  (mitochondrion)
   Genes: T13C5.5
   Note: proteins: T13C5.5